Cysteine Metabolism in Escherichia coli str. K-12 substr. MG1655
Subsystem of iML1515_plus_SACA (klamt-lab/SACA_calculations), a genome-scale metabolic model of Escherichia coli str. K-12 substr. MG1655. It holds 14 reactions and 17 genes.
The model file names no subsystems; reactions are grouped by the subsystem or pathway that their identifiers have in BiGG, VMH, KEGG or MetaCyc, so a group may be only a fragment of its pathway.

reaction | equation | compartment | EC | gene rule | PMID
SADT2: Sulfate adenyltransferase | ATP + GTP + H2O + Sulfate → Adenosine 5'-phosphosulfate + GDP + Phosphate + Diphosphate | cytosol | 2.7.7.4 | cysD and cysN | -
ADSK: Adenylyl-sulfate kinase | Adenosine 5'-phosphosulfate + ATP → ADP + H+ + 3'-Phosphoadenylyl sulfate | cytosol | 2.7.1.25 | cysC | -
PAPSR: Phosphoadenylyl-sulfate reductase (thioredoxin) | 3'-Phosphoadenylyl sulfate + Reduced thioredoxin → 2 H+ + Adenosine 3',5'-bisphosphate + Sulfite + Oxidized thioredoxin | cytosol | 1.8.4.8 | trxA and cysH | -
BPNT: 3',5'-bisphosphate nucleotidase | H2O + Adenosine 3',5'-bisphosphate → AMP + Phosphate | cytosol | 3.1.3.7, 3.1.3.97 | cysQ | -
SULR: Sulfite reductase (NADPH2) | 5 H+ + 3 NADPH + Sulfite → 3 H2O + Hydrogen sulfide + 3 NADP+ | cytosol | 1.8.1.2 | cysJ and cysI | -
CYSS: Cysteine synthase | O-Acetyl-L-serine + Hydrogen sulfide → Acetate + L-Cysteine + H+ | cytosol | 2.5.1.47, 2.5.1.65 | cysK | -
CYSDS: Cysteine Desulfhydrase | L-Cysteine + H2O → Hydrogen sulfide + Ammonium + Pyruvate | cytosol | 4.4.1.28, 4.4.1.8, 4.4.1.1 | tnaA | -
CYSTA: Cysteine transaminase | 2-Oxoglutarate + L-Cysteine → L-Glutamate + Mercaptopyruvate | cytosol | 2.6.1.3, 2.6.1.1 | aspC | -
MCPST: 3-mercaptopyruvate sulfurtransferase | Hydrogen cyanide + Mercaptopyruvate → H+ + Pyruvate + Thiocyanate | cytosol | 2.8.1.2 | sseA | -
PAPSR2: Phosphoadenylyl-sulfate reductase (glutaredoxin) | Glutaredoxin (reduced) + 3'-Phosphoadenylyl sulfate → Glutaredoxin (oxidized) + 2 H+ + Adenosine 3',5'-bisphosphate + Sulfite | cytosol | 1.8.4.8 | grxD and cysH | -
SERAT: Serine O-acetyltransferase | Acetyl-CoA + L-Serine ⇌ O-Acetyl-L-serine + CoA | cytosol | 2.3.1.30 | cysE | -
AMPTASECG: Alanyl aminopeptidase (cys-gly) | Cys Gly + H2O → L-Cysteine + Glycine | cytosol | 3.4.11.2, 3.4.13.18, 3.4.11.23, 3.4.11.1, 3.4.13.- | pepD | -
CYSSADS: L-cysteine sulfinic acid desulfurase | 3-Sulfino-L-alanine + 2 H+ → L-Alanine + Sulfur dioxide | cytosol | 4.1.1.12, 4.4.1.1 | sufS | -
CYSDDS: D-cysteine desulfhydrase | D-Cysteine + H2O → Hydrogen sulfide + Ammonium + Pyruvate | cytosol | 4.4.1.15 | dcyD | -

Genes: tnaA, cysD, cysN, cysE, cysK, cysQ, trxA, cysH, cysJ, cysI, cysC, sseA, pepD, grxD, sufS, dcyD, aspC